AGORA2 Enterococcus faecium E980: CoA synthesis
Organism: Enterococcus faecium E980
10 reactions and 11 genes.

- 2-Dehydropantoate ⇌ 3-methyl-2-oxobutanoate + formaldehyde in the cytosol. 2 dehydropantoate formaldehyde lyase 3 methyl 2 oxobutanoate forming, encoded by EFME980_RS11980. MetaNetX MNXR7147.
- apoprotein + CoA → acyl carrier protein + H+ + adenosine 3,5-bismonophosphate(4-) in the cytosol. acyl-carrier protein synthase (EC 2.7.8.7), encoded by EFME980_RS16755. MetaNetX MNXR81542.
- 2-Dehydropantoate + H+ + NADPH → NADP+ + (R)-Pantoate in the cytosol. 2-dehydropantoate 2-reductase (EC 1.1.1.169), encoded by 529885.3.1465.peg or 529885.3.4.peg.
- ATP + (R)-Pantothenate → D-4-Phosphopantothenate + ADP + H+ in the cytosol. Pantothenate Kinase (EC 2.7.1.33), encoded by 529885.3.943_7.peg. Rhea 16376; KEGG R03018; MetaNetX MNXR103050.
- D-4-Phosphopantothenate + ATP + L-cysteine → N-((R)-4-Phosphopantothenoyl)-L-cysteine + AMP + H+ + Diphosphate in the cytosol. Phosphopantothenate-Cysteine Ligase (EC 6.3.2.-, 6.3.2.5), encoded by EFME980_RS16925 or EFME980_RS16920. Rhea 25159; KEGG R04230; MetaNetX MNXR103120.
- N-((R)-4-Phosphopantothenoyl)-L-cysteine + H+ → CO2 + Pantetheine 4-phosphate in the cytosol. Phosphopantothenoylcysteine Decarboxylase (EC 4.1.1.36), encoded by 529885.3.2618.peg. Rhea 16796; KEGG R03269; MetaNetX MNXR103098.
- ATP + H+ + Pantetheine 4-phosphate → Dephospho-CoA + Diphosphate in the cytosol. Phosphopantetheine Adenylyltransferase (Ec 2.7.7.3), encoded by 529885.3.1630_15.peg. MetaNetX MNXR4514.
- ATP + Dephospho-CoA → ADP + CoA + H+ in the cytosol. Dephospho Coenzyme A Kinase (EC 2.7.1.24), encoded by 529885.3.1494_12.peg. Rhea 18248; KEGG R00130; MetaNetX MNXR97762.
- ATP + pantetheine ⇌ ADP + H+ + Pantetheine 4-phosphate in the cytosol. ATP:Pantothenate 4-Phosphotransferase (EC 2.7.1.33), encoded by 529885.3.943_7.peg. MetaNetX MNXR5843.
- D-4-Phosphopantothenate + CTP + L-cysteine → N-((R)-4-Phosphopantothenoyl)-L-cysteine + CMP + H+ + Diphosphate in the cytosol. (R)-4-Phosphopantothenate:L-Cysteine Ligase Ec:6.3.2.5, encoded by 529885.3.2619.peg. MetaNetX MNXR4400.

Genes: EFME980_RS11980, EFME980_RS16755, 529885.3.1494_12.peg, 529885.3.1465.peg, 529885.3.4.peg, 529885.3.943_7.peg, 529885.3.2618.peg, EFME980_RS16925, EFME980_RS16920, 529885.3.1630_15.peg, 529885.3.2619.peg